1350 (emmaatlls/git_repository_emma): Lipid Metabolism
Organism: an organism or community that the file does not name
4 reactions and 3 genes.
The model file names no subsystems; reactions are grouped by the subsystem or pathway that their identifiers have in BiGG, VMH, KEGG or MetaCyc, so a group may be only a fragment of its pathway.

- (S)-3-Methyl-2-oxopentanoate + H+ + Lipoamide → S-(2-Methylbutanoyl)-dihydrolipoamide + CO2 in the cytosol. 3-Methyl-2-oxopentanoate:lipoamide oxidoreductase(decarboxylating and acceptor-2-methylpropanoylating) (EC 1.2.4.4), encoded by PHODBB_00594 and PHODBB_01203.
- S-(2-Methylbutanoyl)-dihydrolipoamide + CoA ⇌ 2-Methylbutanoyl-CoA + Dihydrolipoamide in the cytosol. S-2-methylbutanoyl-CoA enzyme N6-dihydrolipoyllysine, encoded by PHODBB_02329.
- S-(2-Methylpropanoyl)-dihydrolipoamide + CoA + H+ ⇌ Dihydrolipoamide + Isobutyryl-CoA in the cytosol. BKDC, encoded by PHODBB_02329.
- 3-Methyl-2-oxobutanoate + Lipoamide → S-(2-Methylpropanoyl)-dihydrolipoamide + CO2 in the cytosol. BKDA2, encoded by PHODBB_00594 and PHODBB_01203.

Genes: PHODBB_00594, PHODBB_01203, PHODBB_02329